Cysteine and methionine metabolism in Actinomyces oris
Subsystem of KBase model GCF_001553935.1, a genome-scale metabolic model of Actinomyces oris. It holds 18 reactions and 13 genes.
The model file names no subsystems; reactions are grouped by the subsystem or pathway that their identifiers have in BiGG, VMH, KEGG or MetaCyc, so a group may be only a fragment of its pathway.

1. acetyl-CoA:L-serine O-acetyltransferase (rxn00423_c0), EC 2.3.1.30
   Acetyl-CoA + L-Serine → CoA + O-Acetyl-L-serine  (cytosol)
   Genes: AXE84_RS08850
   KEGG R00586

2. O3-acetyl-L-serine:hydrogen-sulfide 2-amino-2-carboxyethyltransferase (rxn00649_c0), EC 2.5.1.47, 2.5.1.65
   H2S + O-Acetyl-L-serine → Acetate + L-Cysteine  (cytosol)
   Genes: AXE84_RS08855
   KEGG R00897

3. O-Acetyl-L-homoserine succinate-lyase (adding cysteine) (rxn02302_c0), EC 2.5.1.48
   L-Cysteine + O-Acetyl-L-homoserine ⇌ Acetate + H+ + Cystathionine  (cytosol)
   Genes: AXE84_RS04560
   KEGG R03217

4. L-Cysteine hydrogen-sulfide-lyase (deaminating; pyruvate-forming) (rxn00566_c0), EC 4.1.99.1, 4.4.1.1, 4.4.1.28
   H2O + L-Cysteine → NH3 + Pyruvate + H+ + H2S  (cytosol)
   Genes: AXE84_RS04555
   KEGG R00782

5. O4-succinyl-L-homoserine:hydrogen sulfide S-(3-amino-3-carboxypropyl)transferase (rxn05957_c0), EC 2.5.1.-, 2.5.1.48
   H2S + O-Succinyl-L-homoserine → Succinate + Homocysteine  (cytosol)
   Genes: AXE84_RS02810
   KEGG R01288

6. S-Adenosyl-L-methionine:L-homocysteine S-methyltransferase (rxn00452_c0), EC 2.1.1.10
   S-Adenosyl-L-methionine + Homocysteine ⇌ S-Adenosyl-homocysteine + L-Methionine + H+  (cytosol)
   Genes: AXE84_RS00505
   KEGG R00650

7. S-Adenosyl-L-homocysteine homocysteinylribohydrolase (rxn00143_c0), EC 3.2.2.9
   H2O + S-Adenosyl-homocysteine ⇌ Adenine + S-Ribosylhomocysteine  (cytosol)
   Genes: AXE84_RS05235
   KEGG R00194

8. Methylthioadenosine methylthioribohydrolase (rxn01021_c0), EC 3.2.2.16, 3.2.2.9
   H2O + 5-Methylthioadenosine ⇌ Adenine + 5-Methylthio-D-ribose  (cytosol)
   Genes: AXE84_RS05235
   KEGG R01401

9. 5-Methyltetrahydropteroyltri-L-glutamate:L-homocysteine S-methyltransferase (rxn03052_c0), EC 2.1.1.14
   Homocysteine + 5-Methyltetrahydropteroyltri-L-glutamate ⇌ L-Methionine + Tetrahydropteroyltri-L-glutamate  (cytosol)
   Genes: AXE84_RS09705
   KEGG R04405

10. ATP:L-methionine S-adenosyltransferase (rxn00126_c0), EC 2.5.1.6
   H2O + ATP + L-Methionine → Phosphate + PPi + S-Adenosyl-L-methionine + H+  (cytosol)
   Genes: AXE84_RS10890
   KEGG R00177

11. S-adenosyl-L-methionine carboxy-lyase [(5-deoxy-5-adenosyl)(3-aminopropyl)methylsulfonium-forming] (rxn00127_c0), EC 4.1.1.50
   S-Adenosyl-L-methionine + H+ → CO2 + S-Adenosylmethioninamine  (cytosol)
   Genes: AXE84_RS10145
   KEGG R00178

12. S-Adenosylmethioninamine:putrescine 3-aminopropyltransferase (rxn01406_c0), EC 2.5.1.16
   Putrescine + S-Adenosylmethioninamine → H+ + 5-Methylthioadenosine + Spermidine  (cytosol)
   Genes: AXE84_RS10160
   KEGG R01920

13. L-methionine:oxidized-thioredoxin S-oxidoreductase (rxn06077_c0), EC 1.8.4.13, 1.8.4.14
   H2O + L-Methionine + trdox ⇌ L-Methionine S-oxide + trdrd  (cytosol)
   Genes: AXE84_RS06675
   KEGG R02025

14. O-acetyl-L-homoserine acetate-lyase (L-homocysteine forming) (rxn06078_c0)
   H2S2O3 + O-Acetyl-L-homoserine + trdrd → Acetate + H+ + Sulfite + Homocysteine + trdox  (cytosol)
   Genes: AXE84_RS02810
   KEGG R02026

15. 5-Methyltetrahydrofolate:L-homocysteine S-methyltransferase (rxn00693_c0), EC 2.1.1.13
   Homocysteine + 5-Methyltetrahydrofolate → L-Methionine + Tetrahydrofolate  (cytosol)
   KEGG R00946

16. O-acetyl-L-homoserine:hydrogen sulfide S-(3-amino-3-carboxypropyl)transferase (rxn00952_c0), EC 2.5.1.49, 4.2.99.10
   H2S + O-Acetyl-L-homoserine → Acetate + Homocysteine  (cytosol)
   Genes: AXE84_RS02810
   KEGG R01287

17. O-Succinyl-L-homoserine succinate-lyase (deaminating; 2-oxobutanoate-forming) (rxn00740_c0), EC 2.5.1.48, 4.3.1.-
   H2O + O-Succinyl-L-homoserine → NH3 + Succinate + H+ + 2-Oxobutyrate  (cytosol)
   Genes: AXE84_RS04560
   KEGG R00999

18. Acetyl-CoA:L-homoserine O-acetyltransferase (rxn01303_c0), EC 2.3.1.31
   Acetyl-CoA + L-Homoserine → CoA + O-Acetyl-L-homoserine  (cytosol)
   Genes: AXE84_RS02815
   KEGG R01776